Cofactor and Prosthetic Group Biosynthesis in an organism or community that the file does not name
Subsystem of MegaModel for ASV04297;seqs=595;samples=13 from 2 members (ModelSEED/MicrobiomeNotebooks), a genome-scale metabolic model of an organism or community that the file does not name. It holds 50 reactions and 31 genes.
The model file names no subsystems; reactions are grouped by the subsystem or pathway that their identifiers have in BiGG, VMH, KEGG or MetaCyc, so a group may be only a fragment of its pathway.

1. acyl-carrier protein synthase, EC 2.7.8.7
   apoprotein + CoA → adenosine 3,5-bismonophosphate(4-) + acyl carrier protein + H+  (cytosol)
   Genes: FC14_RS00895
   MetaNetX MNXR81542

2. Cobinamide adenyltransferase, EC 2.5.1.17
   Cobinamide + ATP + H+ ⇌ Adenosyl cobinamide + triphosphate(5-)  (cytosol)
   MetaNetX MNXR81868

3. Adenosyl cobinamide kinase, EC 2.7.1.156
   Adenosyl cobinamide + ATP → Adenosyl cobinamide phosphate + ADP + H+  (cytosol)
   MetaNetX MNXR81559

4. Adenosyl cobinamide phosphate guanyltransferase, EC 2.7.1.156
   Adenosyl cobinamide phosphate + GTP + H+ → Adenosine-GDP-cobinamide + Diphosphate  (cytosol)
   MetaNetX MNXR356

5. Adenosylcobalamin 5-phosphate synthase, EC 3.1.3.73
   N1-(alpha-D-ribosyl)-5,6-dimethylbenzimidazole + Adenosine-GDP-cobinamide → Adenosylcobalamin + GMP + H+  (cytosol)
   MetaNetX MNXR81563

6. Oxygen Independent coproporphyrinogen-III oxidase, EC 1.3.99.22
   Coproporphyrinogen III + 2 S-Adenosyl-L-methionine → 2 L-methionine + Protoporphyrinogen IX + 2 CO2 + 2 5-Deoxyadenosine  (cytosol)
   MetaNetX MNXR1273

7. 5-deoxyadenosine nuclosidase
   5-Deoxyadenosine + H2O → 5-deoxyribose + Adenine  (cytosol)

8. dihydrofolate synthase, EC 6.3.2.12
   Dihydropteroate + ATP + L-glutamate → ADP + 7,8-Dihydrofolate + H+ + phosphate  (cytosol)
   Genes: FC14_RS03285 and FC14_RS03285
   MetaNetX MNXR32670

9. Dihydrofolate Reductase, EC 1.5.1.3
   7,8-Dihydrofolate + H+ + NADPH ⇌ NADP+ + 5,6,7,8-Tetrahydrofolate  (cytosol)
   Genes: FC14_RS01685
   Rhea 15012; KEGG R00939; MetaNetX MNXR97401

10. Dephospho Coenzyme A Kinase, EC 2.7.1.24
   Dephospho-CoA + ATP → ADP + CoA + H+  (cytosol)
   Genes: FC14_RS02835
   Rhea 18248; KEGG R00130; MetaNetX MNXR97762

11. 1-deoxy-D-xylulose 5-phosphate synthase, EC 4.1.3.37
   Glyceraldehyde 3-phosphate + H+ + Pyruvate → 1-deoxy-D-xylulose 5-phosphate + CO2  (cytosol)
   Genes: FC14_RS05085
   MetaNetX MNXR55306

12. thiazole phosphate synthesis
   ATP + L-cysteine + 1-deoxy-D-xylulose 5-phosphate + L-tyrosine → 4-Methyl-5-(2-phosphoethyl)-thiazole + 4-Hydroxy-benzyl alcohol + L-alanine + AMP + CO2 + H2O + H+ + Diphosphate  (cytosol)
   Genes: (FC14_RS03480 or FC14_RS09545) and unknown genes
   MetaNetX MNXR69971

13. Erythrose 4-phosphate dehydrogenase, EC 1.2.1.72
   D-Erythrose 4-phosphate + H2O + NAD+ ⇌ 4-Phospho-D-erythronate + 2 H+ + NADH  (cytosol)
   Genes: FC14_RS07705
   MetaNetX MNXR1822

14. Glutamyl-tRNA synthetase, EC 6.1.1.17
   tRNA (Glu) + ATP + L-glutamate → L-Glutamyl-tRNA(Glu) + AMP + Diphosphate  (cytosol)
   Genes: FC14_RS07530
   MetaNetX MNXR48752

15. GTP diphosphokinase, EC 2.7.6.5
   ATP + GTP → Guanosine 3-diphosphate 5-triphosphate + AMP + H+  (cytosol)
   Genes: FC14_RS09200 or FC14_RS06755
   MetaNetX MNXR69192

16. Hydroxybenzoate octaprenyltransferase, EC 2.5.1.39
   4-hydroxybenzoate + all-trans-Octaprenyl diphosphate → 3-Octaprenyl-4-hydroxybenzoate + Diphosphate  (cytosol)
   MetaNetX MNXR55621

17. Octaprenyl-hydroxybenzoate decarboxylase, EC 4.1.1.-
   3-Octaprenyl-4-hydroxybenzoate + H+ → 2-Octaprenylphenol + CO2  (cytosol)
   MetaNetX MNXR3978

18. 2-Octaprenylphenol hydroxylase (anaerobic)
   2-Octaprenylphenol + 2 ATP + 3 H2O + NAD+ → 2-Octaprenyl-6-hydroxyphenol + 2 ADP + 3 H+ + NADH + 2 phosphate  (cytosol)
   MetaNetX MNXR3981

19. 2-octaprenyl-6-hydroxyphenol methylase, EC 2.1.1.222, 2.1.1.64
   2-Octaprenyl-6-hydroxyphenol + S-Adenosyl-L-methionine → 2-Octaprenyl-6-methoxyphenol + S-Adenosyl-L-homocysteine + H+  (cytosol)
   MetaNetX MNXR3953

20. 2-octaprenyl-6-methoxyphenol hydroxylase (anaerobic), EC 1.14.13.-
   2-Octaprenyl-6-methoxyphenol + 2 ATP + 3 H2O + NAD+ → 2-Octaprenyl-6-methoxy-1,4-benzoquinol + 2 ADP + 3 H+ + NADH + 2 phosphate  (cytosol)

21. 2-Octaprenyl-6-methoxy-benzoquinol methylase, EC 2.1.1.201
   2-Octaprenyl-6-methoxy-1,4-benzoquinol + S-Adenosyl-L-methionine → 2-Octaprenyl-3-methyl-6-methoxy- 1,4-benzoquinol + S-Adenosyl-L-homocysteine + H+  (cytosol)
   MetaNetX MNXR69584

22. 2-Octaprenyl-3-methyl-6-methoxy-1,4-benzoquinol hydroxylase (anaerobic), EC 1.14.13.-
   2-Octaprenyl-3-methyl-6-methoxy- 1,4-benzoquinol + 2 ATP + 3 H2O + NAD+ → 2-Octaprenyl-3-methyl-5-hydroxy-6-methoxy-1,4-benzoquinol + 2 ADP + 3 H+ + NADH + 2 phosphate  (cytosol)
   MetaNetX MNXR69587

23. 3-Dimethylubiquinonol 3-methyltransferase, EC 2.1.1.64
   2-Octaprenyl-3-methyl-5-hydroxy-6-methoxy-1,4-benzoquinol + S-Adenosyl-L-methionine → S-Adenosyl-L-homocysteine + H+ + Ubiquinol-8  (cytosol)
   MetaNetX MNXR1632

24. Isopentenyl-Diphosphate D-Isomerase, EC 5.3.3.2
   Isopentenyl diphosphate ⇌ Dimethylallyl diphosphate  (cytosol)
   Genes: FC14_RS08825
   Rhea 23287; KEGG R01123; MetaNetX MNXR100796

25. Dimethylallyltranstransferase, EC 2.5.1.1
   Dimethylallyl diphosphate + Isopentenyl diphosphate → Geranyl diphosphate + Diphosphate  (cytosol)
   Genes: unknown genes and FC14_RS05825 and unknown gene
   Rhea 22411; KEGG R01658; MetaNetX MNXR97512

26. Geranyltranstransferase, EC 2.5.1.10
   Geranyl diphosphate + Isopentenyl diphosphate → Farnesyl diphosphate + Diphosphate  (cytosol)
   Genes: unknown genes and FC14_RS05825 and unknown gene
   Rhea 19364; KEGG R02003; MetaNetX MNXR99634

27. Undecaprenyl diphosphate synthase, EC 2.5.1.31
   Farnesyl diphosphate + 8 Isopentenyl diphosphate → 8 Diphosphate + Undecaprenyl diphosphate  (cytosol)
   Genes: FC14_RS07165
   MetaNetX MNXR55990

28. NAD Kinase, EC 2.7.1.23
   ATP + NAD+ → ADP + H+ + NADP+  (cytosol)
   Genes: FC14_RS06760
   Rhea 18632; KEGG R00104; MetaNetX MNXR101882

29. NAD synthase (nh3), EC 6.3.1.5, 6.3.5.1
   Deamino-NAD+ + ATP + Ammonium → AMP + H+ + NAD+ + Diphosphate  (cytosol)
   Genes: FC14_RS02670
   Rhea 21191; KEGG R00189; MetaNetX MNXR101897

30. nicotinamidase, EC 3.5.1.19
   Nicotinamide + H2O → Nicotinate + Ammonium  (cytosol)
   Genes: FC14_RS06415
   MetaNetX MNXR83458

31. Nicotinate-nucleotide dimethylbenzimidazole phosphoribosyltransferase, EC 2.4.2.21
   5,6-Dimethylbenzimidazole + Nicotinate D-ribonucleotide → N1-(5-Phospho-alpha-D-ribosyl)-5,6-dimethylbenzimidazole + H+ + Nicotinate  (cytosol)
   MetaNetX MNXR3837

32. alpha-ribazole 5-phosphate phosphatase, EC 3.1.3.-
   N1-(5-Phospho-alpha-D-ribosyl)-5,6-dimethylbenzimidazole + H2O → phosphate + N1-(alpha-D-ribosyl)-5,6-dimethylbenzimidazole  (cytosol)
   MetaNetX MNXR4671

33. O-Phospho-4-hydroxy-L-threonine:2-oxoglutarate aminotransferase, EC 2.6.1.52
   2-Oxo-3-hydroxy-4-phosphobutanoate + L-glutamate ⇌ 2-Oxoglutarate + O-Phospho-4-hydroxy-L-threonine  (cytosol)
   Genes: FC14_RS04825
   MetaNetX MNXR32039

34. 4-Hydroxy-L-threonine synthase, EC 4.2.3.1
   O-Phospho-4-hydroxy-L-threonine + H2O → 4-Hydroxy-L-threonine + phosphate  (cytosol)
   Genes: FC14_RS06325
   MetaNetX MNXR239

35. Pantothenate Kinase, EC 2.7.1.33
   (R)-Pantothenate + ATP → D-4-Phosphopantothenate + ADP + H+  (cytosol)
   Genes: FC14_RS05315
   Rhea 16376; KEGG R03018; MetaNetX MNXR103050

36. Phosphopantothenoylcysteine Decarboxylase, EC 4.1.1.36
   N-((R)-4-Phosphopantothenoyl)-L-cysteine + H+ → Pantetheine 4-phosphate + CO2  (cytosol)
   Genes: FC14_RS07015 and FC14_RS07015
   Rhea 16796; KEGG R03269; MetaNetX MNXR103098

37. Pyridoxamine Kinase, EC 2.7.1.35
   Pyridoxamine + ATP → ADP + H+ + Pyridoxamine 5-phosphate  (cytosol)
   Genes: FC14_RS05110 or FC14_RS03135
   Rhea 25107; KEGG R02493; MetaNetX MNXR103357

38. Pyridoxal Kinase, EC 2.7.1.35
   Pyridoxal + ATP → ADP + H+ + Pyridoxal 5-phosphate  (cytosol)
   Genes: FC14_RS05110 or FC14_RS03135
   Rhea 10227; KEGG R00174; MetaNetX MNXR103361

39. Pyridoxine Kinase, EC 2.7.1.35
   Pyridoxine + ATP → ADP + H+ + Pyridoxine 5-phosphate  (cytosol)
   Genes: FC14_RS05110 or FC14_RS03135
   Rhea 25111; KEGG R01909; MetaNetX MNXR103362

40. pyridoxine 5-phosphate oxidase (anaerboic, EC 1.4.3.5
   NAD+ + Pyridoxine 5-phosphate → H+ + NADH + Pyridoxal 5-phosphate  (cytosol)

41. Riboflavin Kinase, EC 2.7.1.26
   Riboflavin + ATP → ADP + FMN + H+  (cytosol)
   Genes: FC14_RS07225 and FC14_RS07225
   KEGG R00549; MetaNetX MNXR103429

42. FMN Adenylyltransferase, EC 2.7.7.2
   FMN + ATP + H+ → FAD + Diphosphate  (cytosol)
   Genes: FC14_RS07225 and FC14_RS07225
   Rhea 17240; KEGG R00161; MetaNetX MNXR95501

43. FMN reductase, EC 1.5.1.29
   FMN + H+ + NADH → Reduced FMN + NAD+  (cytosol)
   Genes: FC14_RS02410
   MetaNetX MNXR69003

44. O-succinylbenzoate-CoA synthase, EC 4.2.1.-
   2-Succinyl-6-hydroxy-2,4-cyclohexadiene-1-carboxylate → H2O + o-Succinylbenzoate  (cytosol)
   Genes: FC14_RS09235
   MetaNetX MNXR4945

45. o-succinylbenzoate-CoA ligase, EC 6.2.1.26
   o-Succinylbenzoate + ATP + CoA → AMP + Diphosphate + O-Succinylbenzoyl-CoA  (cytosol)
   Genes: FC14_RS01925
   MetaNetX MNXR4944

46. naphthoate synthase, EC 4.1.3.36
   O-Succinylbenzoyl-CoA → CoA + 1,4-Dihydroxy-2-naphthoate  (cytosol)
   Genes: FC14_RS01920
   MetaNetX MNXR3857

47. 1,4-dihydroxy-2-naphthoate octaprenyltransferase, EC 2.5.1.74
   1,4-Dihydroxy-2-naphthoate + all-trans-Octaprenyl diphosphate + H+ → 2-Demethylmenaquinol 8 + CO2 + Diphosphate  (cytosol)
   MetaNetX MNXR55224

48. Gamma-Glutamylcysteine Synthetase, EC 6.3.2.2
   ATP + L-cysteine + L-glutamate → gamma-L-Glutamyl-L-cysteine + ADP + H+ + phosphate  (cytosol)
   Genes: AYP72_RS00195
   Rhea 13288; KEGG R00894; MetaNetX MNXR100074

49. 2-C-methyl-D-erythritol 4-phosphate cytidylyltransferase, EC 2.7.7.60
   2-C-methyl-D-erythritol 4-phosphate + CTP + H+ → 4-(cytidine 5-diphospho)-2-C-methyl-D-erythritol + Diphosphate  (cytosol)
   Genes: AYP72_RS11085
   MetaNetX MNXR69431

50. 4-(cytidine 5-diphospho)-2-C-methyl-D-erythritol kinase, EC 2.7.1.148
   4-(cytidine 5-diphospho)-2-C-methyl-D-erythritol + ATP → 2-phospho-4-(cytidine 5-diphospho)-2-C-methyl-D-erythritol + ADP + H+  (cytosol)
   Genes: FC14_RS05615
   MetaNetX MNXR1102

Genes: FC14_RS06325, FC14_RS00895, FC14_RS05615, FC14_RS01685, FC14_RS03285, FC14_RS05825, FC14_RS02835, FC14_RS05085, FC14_RS07705, FC14_RS07225, FC14_RS02410, FC14_RS07530, FC14_RS09200, FC14_RS06755, FC14_RS08825, FC14_RS06760, FC14_RS02670, FC14_RS06415, FC14_RS01920, FC14_RS04825, FC14_RS05315, FC14_RS07015, FC14_RS05110, FC14_RS03135, FC14_RS01925, FC14_RS09235, FC14_RS03480, FC14_RS09545, FC14_RS07165, AYP72_RS00195, AYP72_RS11085